BiGGr 562_63894: Transport, Outer Membrane Porin (part 2 of 2)
Organism: Escherichia coli (genome 562.63894)
268 reactions and 8 genes.
The model file names no subsystems; reactions are grouped by the subsystem or pathway that their identifiers have in BiGG, VMH, KEGG or MetaCyc, so a group may be only a fragment of its pathway.

135. N-Acetyl-D-glucosamine transport via diffusion (extracellular to periplasm)
   N-acetyl-D-glucosamine [extracellular space] <-> N-acetyl-D-glucosamine [periplasm]
   Genes: PGOJNJHH_00241 or PGOJNJHH_00971 or PGOJNJHH_05858 or PGOJNJHH_02379

136. L-methionine transport via diffusion (extracellular to periplasm)
   L-methionine [extracellular space] <-> L-methionine [periplasm]
   Genes: PGOJNJHH_00241 or PGOJNJHH_00971 or PGOJNJHH_05858 or PGOJNJHH_02379

137. mannitol transport via diffusion (extracellular to periplasm)
   D-mannitol [extracellular space] <-> D-mannitol [periplasm]
   Genes: PGOJNJHH_05858 or PGOJNJHH_02379 or PGOJNJHH_00241 or PGOJNJHH_00971

138. glucose 6-phosphate transport via diffusion (extracellular to periplasm)
   D-glucopyranose 6-phosphate(2-) [extracellular space] <-> D-glucopyranose 6-phosphate(2-) [periplasm]
   Genes: PGOJNJHH_00241 or PGOJNJHH_00971 or PGOJNJHH_05858 or PGOJNJHH_02379

139. sodium transport via diffusion (extracellular to periplasm)
   sodium(1+) [extracellular space] <-> sodium(1+) [periplasm]
   Genes: PGOJNJHH_00241 or PGOJNJHH_00971 or PGOJNJHH_05858 or PGOJNJHH_02379

140. molybdate transport via diffusion (extracellular to periplasm)
   molybdate [extracellular space] <-> molybdate [periplasm]
   Genes: PGOJNJHH_00241 or PGOJNJHH_00971 or PGOJNJHH_05858 or PGOJNJHH_02379

141. nickel transport via diffusion (extracellular to periplasm)
   nickel(2+) [extracellular space] <-> nickel(2+) [periplasm]
   Genes: PGOJNJHH_00241 or PGOJNJHH_00971 or PGOJNJHH_05858 or PGOJNJHH_02379

142. Nicotinic acid transport via diffusion (extracellular to periplasm)
   nicotinate [extracellular space] <-> nicotinate [periplasm]
   Genes: PGOJNJHH_00241 or PGOJNJHH_00971 or PGOJNJHH_05858 or PGOJNJHH_02379

143. ammonia transport via diffusion (extracellular to periplasm)
   ammonium [extracellular space] <-> ammonium [periplasm]
   Genes: PGOJNJHH_05858 or PGOJNJHH_02379 or PGOJNJHH_00241 or PGOJNJHH_00971

144. hydrogen peroxide transport via diffusion (external)
   hydrogen peroxide [extracellular space] <-> hydrogen peroxide [periplasm]
   Genes: PGOJNJHH_00241 or PGOJNJHH_00971 or PGOJNJHH_05858 or PGOJNJHH_02379

145. adenine transport via diffusion (extracellular to periplasm)
   adenine [extracellular space] <-> adenine [periplasm]
   Genes: PGOJNJHH_00241 or PGOJNJHH_00971 or PGOJNJHH_05858 or PGOJNJHH_02379

146. arsenite transport via diffusion (extracellular to periplasm)
   arsenite(3-) [extracellular space] <-> arsenite(3-) [periplasm]
   Genes: PGOJNJHH_00241 or PGOJNJHH_00971 or PGOJNJHH_05858 or PGOJNJHH_02379

147. agmatine transport via diffusion (extracellular to periplasm)
   agmatinium(2+) [extracellular space] <-> agmatinium(2+) [periplasm]
   Genes: PGOJNJHH_00241 or PGOJNJHH_00971 or PGOJNJHH_05858 or PGOJNJHH_02379

148. L-alanine transport via diffusion (extracellular to periplasm)
   L-alanine [extracellular space] <-> L-alanine [periplasm]
   Genes: PGOJNJHH_00241 or PGOJNJHH_05858 or PGOJNJHH_02379 or PGOJNJHH_00971

149. beta-alanine transport via diffusion (extracellular to periplasm)
   beta-alanine [extracellular space] <-> beta-alanine [periplasm]
   Genes: PGOJNJHH_00241 or PGOJNJHH_00971 or PGOJNJHH_05858 or PGOJNJHH_02379

150. D-Alanine transport via diffusion (extracellular to periplasm)
   D-alanine [extracellular space] <-> D-alanine [periplasm]
   Genes: PGOJNJHH_00241 or PGOJNJHH_00971 or PGOJNJHH_05858 or PGOJNJHH_02379

151. 2-O-alpha-mannosyl-D-glycerate transport via diffusion (extracellular to periplasm)
   2-(alpha-D-mannosyl)-D-glycerate [extracellular space] <-> 2-(alpha-D-mannosyl)-D-glycerate [periplasm]
   Genes: PGOJNJHH_00241 or PGOJNJHH_00971 or PGOJNJHH_05858 or PGOJNJHH_02379

152. AMP transport via diffusion (extracellular to periplasm)
   adenosine 5'-monophosphate(2-) [extracellular space] <-> adenosine 5'-monophosphate(2-) [periplasm]
   Genes: PGOJNJHH_02379 or PGOJNJHH_00241 or PGOJNJHH_00971 or PGOJNJHH_05858

153. D-fructuronate transport via diffusion (extracellular)
   D-fructofuranuronate [extracellular space] <-> D-fructofuranuronate [periplasm]
   Genes: PGOJNJHH_00241 or PGOJNJHH_00971 or PGOJNJHH_05858 or PGOJNJHH_02379

154. L-arabinose transport via diffusion (extracellular to periplasm)
   aldehydo-L-arabinose [extracellular space] <-> aldehydo-L-arabinose [periplasm]
   Genes: PGOJNJHH_00241 or PGOJNJHH_00971 or PGOJNJHH_05858 or PGOJNJHH_02379

155. L-arginine transport via diffusion (extracellular to periplasm)
   L-argininium(1+) [extracellular space] <-> L-argininium(1+) [periplasm]
   Genes: PGOJNJHH_00241 or PGOJNJHH_00971 or PGOJNJHH_05858 or PGOJNJHH_02379

156. L-ascorbate transport via diffusion (extracellular to periplasm)
   L-ascorbic acid [extracellular space] <-> L-ascorbic acid [periplasm]
   Genes: PGOJNJHH_00241 or PGOJNJHH_00971 or PGOJNJHH_05858 or PGOJNJHH_02379

157. D-glycerate transport via diffusion (extracellular to periplasm)
   D-glycerate [extracellular space] <-> D-glycerate [periplasm]
   Genes: PGOJNJHH_00241 or PGOJNJHH_00971 or PGOJNJHH_05858 or PGOJNJHH_02379

158. Butyrate transport via diffusion (extracellular to periplasm)
   butyrate [extracellular space] <-> butyrate [periplasm]
   Genes: PGOJNJHH_00241 or PGOJNJHH_00971 or PGOJNJHH_05858 or PGOJNJHH_02379

159. choline transport via diffusion (extracellular to periplasm)
   choline [extracellular space] <-> choline [periplasm]
   Genes: PGOJNJHH_00241 or PGOJNJHH_00971 or PGOJNJHH_05858 or PGOJNJHH_02379

160. S-methyl-L-methionine transport via diffusion (extracellular to periplasm)
   S-methyl-L-methionine [extracellular space] <-> S-methyl-L-methionine [periplasm]
   Genes: PGOJNJHH_00241 or PGOJNJHH_00971 or PGOJNJHH_05858 or PGOJNJHH_02379

161. iron (III) transport via diffusion (extracellular to periplasm)
   iron(3+) [extracellular space] <-> iron(3+) [periplasm]
   Genes: PGOJNJHH_00241 or PGOJNJHH_00971 or PGOJNJHH_05858 or PGOJNJHH_02379

162. magnesium (Mg+2) transport via diffusion (extracellular to periplasm)
   magnesium(2+) [extracellular space] <-> magnesium(2+) [periplasm]
   Genes: PGOJNJHH_00241 or PGOJNJHH_00971 or PGOJNJHH_05858 or PGOJNJHH_02379

163. zinc (Zn+2) transport via diffusion (extracellular to periplasm)
   zinc(2+) [extracellular space] <-> zinc(2+) [periplasm]
   Genes: PGOJNJHH_00241 or PGOJNJHH_00971 or PGOJNJHH_05858 or PGOJNJHH_02379

164. cadmium (Cd+2) transport via diffusion (extracellular to periplasm)
   cadmium(2+) [extracellular space] <-> cadmium(2+) [periplasm]
   Genes: PGOJNJHH_00241 or PGOJNJHH_00971 or PGOJNJHH_05858 or PGOJNJHH_02379

165. CO2 transport via diffusion (extracellular to periplasm)
   CO2 [extracellular space] <-> CO2 [periplasm]
   Genes: PGOJNJHH_00241 or PGOJNJHH_00971 or PGOJNJHH_05858 or PGOJNJHH_02379

166. L-carnitine transport via diffusion (extracellular to periplasm)
   (R)-carnitine [extracellular space] <-> (R)-carnitine [periplasm]
   Genes: PGOJNJHH_00241 or PGOJNJHH_00971 or PGOJNJHH_05858 or PGOJNJHH_02379

167. cobalt (Co+2) transport via diffusion (extracellular to periplasm)
   cobalt(2+) [extracellular space] <-> cobalt(2+) [periplasm]
   Genes: PGOJNJHH_00241 or PGOJNJHH_00971 or PGOJNJHH_05858 or PGOJNJHH_02379

168. deoxyinosine transport via diffusion (extracellular to periplasm)
   2'-deoxyinosine [extracellular space] <-> 2'-deoxyinosine [periplasm]
   Genes: PGOJNJHH_00241 or PGOJNJHH_00971 or PGOJNJHH_05858 or PGOJNJHH_02379

169. dIMP transport via diffusion (extracellular to periplasm)
   2'-deoxyinosine 5'-phosphate(2-) [extracellular space] <-> 2'-deoxyinosine 5'-phosphate(2-) [periplasm]
   Genes: PGOJNJHH_00241 or PGOJNJHH_00971 or PGOJNJHH_05858 or PGOJNJHH_02379

170. Dimethyl sulfide transport via diffusion (extracellular to periplasm)
   dimethyl sulfide [extracellular space] <-> dimethyl sulfide [periplasm]
   Genes: PGOJNJHH_00241 or PGOJNJHH_00971 or PGOJNJHH_05858 or PGOJNJHH_02379

171. cytosine transport via diffusion (extracellular to periplasm)
   cytosine [extracellular space] <-> cytosine [periplasm]
   Genes: PGOJNJHH_00241 or PGOJNJHH_00971 or PGOJNJHH_05858 or PGOJNJHH_02379

172. Cyanate transport via diffusion (extracellular to periplasm)
   cyanate [extracellular space] <-> cyanate [periplasm]
   Genes: PGOJNJHH_02379 or PGOJNJHH_00241 or PGOJNJHH_00971 or PGOJNJHH_05858

173. mercury (Hg+2) transport via diffusion (extracellular to periplasm)
   mercury(2+) [extracellular space] <-> mercury(2+) [periplasm]
   Genes: PGOJNJHH_00241 or PGOJNJHH_00971 or PGOJNJHH_05858 or PGOJNJHH_02379

174. xanthosine transport via diffusion (extracellular to periplasm)
   xanthosine [extracellular space] <-> xanthosine [periplasm]
   Genes: PGOJNJHH_00241 or PGOJNJHH_00971 or PGOJNJHH_05858 or PGOJNJHH_02379

175. L-cysteine transport via diffusion (extracellular to periplasm)
   L-cysteine zwitterion [extracellular space] <-> L-cysteine zwitterion [periplasm]
   Genes: PGOJNJHH_00241 or PGOJNJHH_00971 or PGOJNJHH_05858 or PGOJNJHH_02379

176. cytidine transport via diffusion (extracellular to periplasm)
   cytidine [extracellular space] <-> cytidine [periplasm]
   Genes: PGOJNJHH_00241 or PGOJNJHH_00971 or PGOJNJHH_05858 or PGOJNJHH_02379

177. Dihydroxyacetone transport via diffusion (extracellular to periplasm)
   dihydroxyacetone [extracellular space] <-> dihydroxyacetone [periplasm]
   Genes: PGOJNJHH_00241 or PGOJNJHH_00971 or PGOJNJHH_05858 or PGOJNJHH_02379

178. ethanol transport via diffusion (extracellular to periplasm)
   ethanol [extracellular space] <-> ethanol [periplasm]
   Genes: PGOJNJHH_00241 or PGOJNJHH_00971 or PGOJNJHH_05858 or PGOJNJHH_02379

179. Decanoate transport via diffusion (extracellular to periplasm)
   decanoate [extracellular space] <-> decanoate [periplasm]
   Genes: PGOJNJHH_00241 or PGOJNJHH_00971 or PGOJNJHH_05858 or PGOJNJHH_02379

180. acetoacetate transport via diffusion (extracellular to periplasm)
   acetoacetate [extracellular space] <-> acetoacetate [periplasm]
   Genes: PGOJNJHH_00241 or PGOJNJHH_00971 or PGOJNJHH_05858 or PGOJNJHH_02379

181. deoxyguanosine transport via diffusion (extracellular to periplasm)
   2'-deoxyguanosine [extracellular space] <-> 2'-deoxyguanosine [periplasm]
   Genes: PGOJNJHH_00241 or PGOJNJHH_00971 or PGOJNJHH_05858 or PGOJNJHH_02379

182. h2s transport via diffusion (extracellular to periplasm)
   hydrogen sulfide [extracellular space] <-> hydrogen sulfide [periplasm]
   Genes: PGOJNJHH_05858 or PGOJNJHH_02379 or PGOJNJHH_00241 or PGOJNJHH_00971

183. tyramine transport via diffusion (extracellular to periplasm)
   tyraminium [extracellular space] <-> tyraminium [periplasm]
   Genes: PGOJNJHH_00241 or PGOJNJHH_00971 or PGOJNJHH_05858 or PGOJNJHH_02379

184. CMP transport via diffusion (extracellular to periplasm)
   cytidine 5'-monophosphate(2-) [extracellular space] <-> cytidine 5'-monophosphate(2-) [periplasm]
   Genes: PGOJNJHH_00241 or PGOJNJHH_00971 or PGOJNJHH_05858 or PGOJNJHH_02379

185. dUMP transport via diffusion (extracellular to periplasm)
   dUMP(2-) [extracellular space] <-> dUMP(2-) [periplasm]
   Genes: PGOJNJHH_00241 or PGOJNJHH_00971 or PGOJNJHH_05858 or PGOJNJHH_02379

186. XMP transport via diffusion (extracellular to periplasm)
   5'-xanthylate(2-) [extracellular space] <-> 5'-xanthylate(2-) [periplasm]
   Genes: PGOJNJHH_00241 or PGOJNJHH_00971 or PGOJNJHH_05858 or PGOJNJHH_02379

187. formaldehyde transport via diffusion (extracellular to periplasm)
   formaldehyde [extracellular space] <-> formaldehyde [periplasm]
   Genes: PGOJNJHH_00241 or PGOJNJHH_00971 or PGOJNJHH_05858 or PGOJNJHH_02379

188. copper (Cu+2) transport via diffusion (extracellular to periplasm)
   copper(2+) [extracellular space] <-> copper(2+) [periplasm]
   Genes: PGOJNJHH_05858 or PGOJNJHH_02379 or PGOJNJHH_00241 or PGOJNJHH_00971

189. chloride (Cl-1) transport via diffusion (extracellular to periplasm)
   chloride [extracellular space] <-> chloride [periplasm]
   Genes: PGOJNJHH_00241 or PGOJNJHH_00971 or PGOJNJHH_05858 or PGOJNJHH_02379

190. D-cysteine transport via diffusion (extracellular to periplasm)
   D-cysteine zwitterion [extracellular space] <-> D-cysteine zwitterion [periplasm]
   Genes: PGOJNJHH_00241 or PGOJNJHH_00971 or PGOJNJHH_05858 or PGOJNJHH_02379

191. GMP transport via diffusion (extracellular to periplasm)
   guanosine 5'-monophosphate(2-) [extracellular space] <-> guanosine 5'-monophosphate(2-) [periplasm]
   Genes: PGOJNJHH_02379 or PGOJNJHH_00241 or PGOJNJHH_00971 or PGOJNJHH_05858

192. IMP transport via diffusion (extracellular to periplasm)
   IMP(2-) [extracellular space] <-> IMP(2-) [periplasm]
   Genes: PGOJNJHH_00241 or PGOJNJHH_00971 or PGOJNJHH_05858 or PGOJNJHH_02379

193. glycero-3-phospho-1-inositol transport via diffusion (extracellular to periplasm)
   1-(sn-glycero-3-O-phosphonato)-1D-myo-inositol [extracellular space] <-> 1-(sn-glycero-3-O-phosphonato)-1D-myo-inositol [periplasm]
   Genes: PGOJNJHH_00241 or PGOJNJHH_00971 or PGOJNJHH_05858 or PGOJNJHH_02379

194. glycerophoglycerol transport via diffusion (extracellular to periplasm)
   sn-glycero-3-phosphoglycerol(1-) [extracellular space] <-> sn-glycero-3-phosphoglycerol(1-) [periplasm]
   Genes: PGOJNJHH_00241 or PGOJNJHH_00971 or PGOJNJHH_05858 or PGOJNJHH_02379

195. glycero-3-phosphoethanolamine transport via diffusion (extracellular to periplasm)
   glycerophosphatidylethanolamine [extracellular space] <-> glycerophosphatidylethanolamine [periplasm]
   Genes: PGOJNJHH_00971 or PGOJNJHH_05858 or PGOJNJHH_02379 or PGOJNJHH_00241

196. glycero-3-phosphocholine transport via diffusion (extracellular to periplasm)
   choline alfoscerate [extracellular space] <-> choline alfoscerate [periplasm]
   Genes: PGOJNJHH_00241 or PGOJNJHH_00971 or PGOJNJHH_05858 or PGOJNJHH_02379

197. UMP transport via diffusion (extracellular to periplasm)
   uridine 5'-monophosphate(2-) [extracellular space] <-> uridine 5'-monophosphate(2-) [periplasm]
   Genes: PGOJNJHH_00971 or PGOJNJHH_05858 or PGOJNJHH_02379 or PGOJNJHH_00241

198. D-glucose 1-phosphate transport via diffusion
   D-glucopyranose 1-phosphate(2-) [extracellular space] <-> D-glucopyranose 1-phosphate(2-) [periplasm]
   Genes: PGOJNJHH_00241 or PGOJNJHH_00971 or PGOJNJHH_05858 or PGOJNJHH_02379

199. shikimate transport via diffusion (extracellular to periplasm)
   shikimate [extracellular space] <-> shikimate [periplasm]
   Genes: PGOJNJHH_00241 or PGOJNJHH_00971 or PGOJNJHH_05858 or PGOJNJHH_02379

200. Manganese (Mn+2) transport via diffusion (extracellular to periplasm)
   manganese(2+) [extracellular space] <-> manganese(2+) [periplasm]
   Genes: PGOJNJHH_00241 or PGOJNJHH_00971 or PGOJNJHH_05858 or PGOJNJHH_02379

201. D-galactose 1-phosphate transport via diffusion (extracellular to periplasm)
   alpha-D-galactose 1-phosphate(2-) [extracellular space] <-> alpha-D-galactose 1-phosphate(2-) [periplasm]
   Genes: PGOJNJHH_00241 or PGOJNJHH_00971 or PGOJNJHH_05858 or PGOJNJHH_02379

202. superoxide anion transport via diffusion (extracellular to periplasm)
   superoxide [extracellular space] <-> superoxide [periplasm]
   Genes: PGOJNJHH_05858 or PGOJNJHH_02379 or PGOJNJHH_00241 or PGOJNJHH_00971

203. L-homoserine transport via diffusion (extracellular to periplasm)
   L-homoserine [extracellular space] <-> L-homoserine [periplasm]
   Genes: PGOJNJHH_00241 or PGOJNJHH_00971 or PGOJNJHH_05858 or PGOJNJHH_02379

204. SO2 transport via diffusion (extracellular to periplasm)
   sulfur dioxide [extracellular space] <-> sulfur dioxide [periplasm]
   Genes: PGOJNJHH_00241 or PGOJNJHH_00971 or PGOJNJHH_05858 or PGOJNJHH_02379

205. dAMP transport via diffusion (extracellular to periplasm)
   2'-deoxyadenosine 5'-monophosphate(2-) [extracellular space] <-> 2'-deoxyadenosine 5'-monophosphate(2-) [periplasm]
   Genes: PGOJNJHH_00241 or PGOJNJHH_00971 or PGOJNJHH_05858 or PGOJNJHH_02379

206. dCMP transport via diffusion (extracellular to periplasm)
   2'-deoxycytosine 5'-monophosphate(2-) [extracellular space] <-> 2'-deoxycytosine 5'-monophosphate(2-) [periplasm]
   Genes: PGOJNJHH_00241 or PGOJNJHH_00971 or PGOJNJHH_05858 or PGOJNJHH_02379

207. dGMP transport via diffusion (extracellular to periplasm)
   2'-deoxyguanosine 5'-monophosphate(2-) [extracellular space] <-> 2'-deoxyguanosine 5'-monophosphate(2-) [periplasm]
   Genes: PGOJNJHH_00241 or PGOJNJHH_00971 or PGOJNJHH_05858 or PGOJNJHH_02379

208. dTMP transport via diffusion (extracellular to periplasm)
   dTMP(2-) [extracellular space] <-> dTMP(2-) [periplasm]
   Genes: PGOJNJHH_00241 or PGOJNJHH_00971 or PGOJNJHH_05858 or PGOJNJHH_02379

209. O-Acetyl-L-serine transport via diffusion (extracellular to periplasm)
   O-acetyl-L-serine [extracellular space] <-> O-acetyl-L-serine [periplasm]
   Genes: PGOJNJHH_05858 or PGOJNJHH_02379 or PGOJNJHH_00241 or PGOJNJHH_00971

210. D-alanyl-D-alanine (DalaDala) transport via diffusion (extracellular to periplasm)
   D-alanyl-D-alanine zwitterion [extracellular space] <-> D-alanyl-D-alanine zwitterion [periplasm]
   Genes: PGOJNJHH_00241 or PGOJNJHH_00971 or PGOJNJHH_05858 or PGOJNJHH_02379

211. Malate transport via diffusion (extracellular to periplasm)
   (S)-malate(2-) [extracellular space] <-> (S)-malate(2-) [periplasm]
   Genes: PGOJNJHH_00241 or PGOJNJHH_00971 or PGOJNJHH_05858 or PGOJNJHH_02379

212. nitrate transport via diffusion (extracellular to periplasm)
   nitrate [extracellular space] <-> nitrate [periplasm]
   Genes: PGOJNJHH_05858 or PGOJNJHH_00241 or PGOJNJHH_00971 or PGOJNJHH_02379

213. ribose transport via diffusion (extracellular to periplasm)
   D-ribofuranose [extracellular space] <-> D-ribofuranose [periplasm]
   Genes: PGOJNJHH_00241 or PGOJNJHH_00971 or PGOJNJHH_05858 or PGOJNJHH_02379

214. Thiamine transport via diffusion (extracellular to periplasm)
   thiamine(1+) [extracellular space] <-> thiamine(1+) [periplasm]
   Genes: PGOJNJHH_00241 or PGOJNJHH_00971 or PGOJNJHH_05858 or PGOJNJHH_02379

215. L-xylulose transport via diffusion (extracellular to periplasm)
   L-xylulose [extracellular space] <-> L-xylulose [periplasm]
   Genes: PGOJNJHH_00241 or PGOJNJHH_00971 or PGOJNJHH_05858 or PGOJNJHH_02379

216. Allose transport via diffusion (extracellular to periplasm)
   aldehydo-D-allose [extracellular space] <-> aldehydo-D-allose [periplasm]
   Genes: PGOJNJHH_00971 or PGOJNJHH_00241 or PGOJNJHH_05858 or PGOJNJHH_02379

217. dihydroxyphenylacetaldehyde transport via diffusion (extracellular to periplasm)
   3,4-dihydroxyphenylacetaldehyde [extracellular space] <-> 3,4-dihydroxyphenylacetaldehyde [periplasm]
   Genes: PGOJNJHH_00241 or PGOJNJHH_00971 or PGOJNJHH_05858 or PGOJNJHH_02379

218. L-proline transport via diffusion (extracellular to periplasm)
   L-proline [extracellular space] <-> L-proline [periplasm]
   Genes: PGOJNJHH_05858 or PGOJNJHH_02379 or PGOJNJHH_00241 or PGOJNJHH_00971

219. guanosine transport via diffusion (extracellular to periplasm)
   guanosine [extracellular space] <-> guanosine [periplasm]
   Genes: PGOJNJHH_00241 or PGOJNJHH_00971 or PGOJNJHH_05858 or PGOJNJHH_02379

220. D-sorbitol transport via diffusion (extracellular to periplasm)
   D-glucitol [extracellular space] <-> D-glucitol [periplasm]
   Genes: PGOJNJHH_00241 or PGOJNJHH_00971 or PGOJNJHH_05858 or PGOJNJHH_02379

221. formate transport via diffusion (extracellular to periplasm)
   formate [extracellular space] <-> formate [periplasm]
   Genes: PGOJNJHH_00241 or PGOJNJHH_00971 or PGOJNJHH_05858 or PGOJNJHH_02379

222. alpha-ketoglutarate transport via diffusion (extracellular to periplasm)
   2-oxoglutarate(2-) [extracellular space] <-> 2-oxoglutarate(2-) [periplasm]
   Genes: PGOJNJHH_00241 or PGOJNJHH_00971 or PGOJNJHH_05858 or PGOJNJHH_02379

223. allantoin transport via diffusion (extracellular to periplasm)
   1-(5-hydroxy-2-oxo-2,3-dihydroimidazol-4-yl)urea [extracellular space] <-> 1-(5-hydroxy-2-oxo-2,3-dihydroimidazol-4-yl)urea [periplasm]
   Genes: PGOJNJHH_00241 or PGOJNJHH_00971 or PGOJNJHH_05858 or PGOJNJHH_02379

224. L-asparagine transport via diffusion (extracellular to periplasm)
   L-asparagine [extracellular space] <-> L-asparagine [periplasm]
   Genes: PGOJNJHH_00241 or PGOJNJHH_00971 or PGOJNJHH_05858 or PGOJNJHH_02379

225. propanal transport via diffusion (extracellular to periplasm)
   propanal [extracellular space] <-> propanal [periplasm]
   Genes: PGOJNJHH_00241 or PGOJNJHH_00971 or PGOJNJHH_05858 or PGOJNJHH_02379

226. calcium (Ca+2) transport via diffusion (extracellular to periplasm), EC 3.6.3.8
   calcium(2+) [extracellular space] <-> calcium(2+) [periplasm]
   Genes: PGOJNJHH_00241 or PGOJNJHH_00971 or PGOJNJHH_05858 or PGOJNJHH_02379

227. copper (Cu+1) transport via diffusion (extracellular to periplasm)
   copper(1+) [extracellular space] <-> copper(1+) [periplasm]
   Genes: PGOJNJHH_00241 or PGOJNJHH_00971 or PGOJNJHH_05858 or PGOJNJHH_02379

228. (R)-Propane-1,2-diol transport via diffusion (extracellular to periplasm)
   (R)-propane-1,2-diol [extracellular space] <-> (R)-propane-1,2-diol [periplasm]
   Genes: PGOJNJHH_00241 or PGOJNJHH_00971 or PGOJNJHH_05858 or PGOJNJHH_02379

229. L-Prolinylglycine transport via diffusion (extracellular to periplasm)
   L-prolinylglycine zwitterion [extracellular space] <-> L-prolinylglycine zwitterion [periplasm]
   Genes: PGOJNJHH_00241 or PGOJNJHH_00971 or PGOJNJHH_05858 or PGOJNJHH_02379

230. fructose 6-phosphate transport via diffusion (extracellular to periplasm)
   beta-D-fructofuranose 6-phosphate(2-) [extracellular space] <-> beta-D-fructofuranose 6-phosphate(2-) [periplasm]
   Genes: PGOJNJHH_00241 or PGOJNJHH_00971 or PGOJNJHH_05858 or PGOJNJHH_02379

231. D-glucosamine 6-phosphate transport via diffusion (extracellular to periplasm)
   alpha-D-glucosamine 6-phosphate(1-) [extracellular space] <-> alpha-D-glucosamine 6-phosphate(1-) [periplasm]
   Genes: PGOJNJHH_00241 or PGOJNJHH_00971 or PGOJNJHH_05858 or PGOJNJHH_02379

232. L-Cysteinylglycine transport via diffusion (extracellular to periplasm)
   L-cysteinylglycine zwitterion [extracellular space] <-> L-cysteinylglycine zwitterion [periplasm]
   Genes: PGOJNJHH_00241 or PGOJNJHH_00971 or PGOJNJHH_05858 or PGOJNJHH_02379

233. glutathione (ox) transport via diffusion (extracellular to periplasm)
   glutathione disulfide(2-) [extracellular space] <-> glutathione disulfide(2-) [periplasm]
   Genes: PGOJNJHH_00241 or PGOJNJHH_00971 or PGOJNJHH_05858 or PGOJNJHH_02379

234. glutathione transport via diffusion (extracellular to periplasm)
   glutathionate(1-) [extracellular space] <-> glutathionate(1-) [periplasm]
   Genes: PGOJNJHH_00241 or PGOJNJHH_00971 or PGOJNJHH_05858 or PGOJNJHH_02379

235. L-galactonate transport via diffusion (extracellular to periplasm)
   L-galactonate [extracellular space] <-> L-galactonate [periplasm]
   Genes: PGOJNJHH_02379 or PGOJNJHH_05858 or PGOJNJHH_00971 or PGOJNJHH_00241

236. D-Malate transport via diffusion (extracellular to periplasm)
   (R)-malate(2-) [extracellular space] <-> (R)-malate(2-) [periplasm]
   Genes: PGOJNJHH_05858 or PGOJNJHH_02379 or PGOJNJHH_00241 or PGOJNJHH_00971

237. Orotate transport via diffusion (extracellular to periplasm)
   orotate [extracellular space] <-> orotate [periplasm]
   Genes: PGOJNJHH_05858 or PGOJNJHH_00971 or PGOJNJHH_02379 or PGOJNJHH_00241

238. 5-Dehydro-D-gluconate transport via diffusion (extracellular to periplasm)
   5-dehydro-D-gluconate [extracellular space] <-> 5-dehydro-D-gluconate [periplasm]
   Genes: PGOJNJHH_05858 or PGOJNJHH_00241 or PGOJNJHH_00971 or PGOJNJHH_02379

239. tungstate transport via diffusion (extracellular to periplasm)
   tungstate [extracellular space] <-> tungstate [periplasm]
   Genes: PGOJNJHH_00971 or PGOJNJHH_02379 or PGOJNJHH_05858 or PGOJNJHH_00241

240. 5-Methylthio-D-ribose transport via proton diffusion (extracellular to periplasm)
   S-methyl-5-thio-D-ribofuranose [extracellular space] <-> S-methyl-5-thio-D-ribofuranose [periplasm]
   Genes: PGOJNJHH_05858 or PGOJNJHH_00971 or PGOJNJHH_02379 or PGOJNJHH_00241

241. propionate transport via diffusion
   propionate [extracellular space] <-> propionate [periplasm]
   Genes: PGOJNJHH_00241 or PGOJNJHH_05858 or PGOJNJHH_00971 or PGOJNJHH_02379

242. psicoselysine transporter via diffusion (extracellular)
   psicosyllysine(1+) [extracellular space] <-> psicosyllysine(1+) [periplasm]
   Genes: PGOJNJHH_00971 or PGOJNJHH_02379 or PGOJNJHH_05858 or PGOJNJHH_00241

243. thymine transport via diffusion (extracellular to periplasm)
   thymine [extracellular space] <-> thymine [periplasm]
   Genes: PGOJNJHH_00241 or PGOJNJHH_05858 or PGOJNJHH_02379 or PGOJNJHH_00971

244. L-alanyl-D-glutamate transport via diffusion (extracellular to periplasm)
   L-alanyl-D-glutamate(1-) [extracellular space] <-> L-alanyl-D-glutamate(1-) [periplasm]
   Genes: PGOJNJHH_02379 or PGOJNJHH_05858 or PGOJNJHH_00241 or PGOJNJHH_00971

245. 3-hydroxypropionate transport via diffusion (extracellular to periplasm)
   3-hydroxypropionate [extracellular space] <-> 3-hydroxypropionate [periplasm]
   Genes: PGOJNJHH_05858 or PGOJNJHH_00971 or PGOJNJHH_02379 or PGOJNJHH_00241

246. Minocycline transport via diffusion (extracellular to periplasm)
   minocycline zwitterion [extracellular space] <-> minocycline zwitterion [periplasm]
   Genes: PGOJNJHH_05858 or PGOJNJHH_00241 or PGOJNJHH_00971 or PGOJNJHH_02379

247. Doxorubicin transport via diffusion (extracellular to periplasm)
   doxorubicin [extracellular space] <-> doxorubicin [periplasm]
   Genes: PGOJNJHH_00971 or PGOJNJHH_02379 or PGOJNJHH_05858 or PGOJNJHH_00241

248. selenate transport via diffusion (extracellular to periplasm)
   selenate [extracellular space] <-> selenate [periplasm]
   Genes: PGOJNJHH_05858 or PGOJNJHH_00971 or PGOJNJHH_02379 or PGOJNJHH_00241

249. Methanol transport via diffusion (extracellular to periplasm)
   methanol [extracellular space] <-> methanol [periplasm]
   Genes: PGOJNJHH_00971 or PGOJNJHH_05858 or PGOJNJHH_02379 or PGOJNJHH_00241

250. Tetracycline transport via diffusion (extracellular to periplasm)
   tetracycline zwitterion [extracellular space] <-> tetracycline zwitterion [periplasm]
   Genes: PGOJNJHH_00971 or PGOJNJHH_00241 or PGOJNJHH_05858 or PGOJNJHH_02379

251. Chloramphenicol transport via diffusion (extracellular to periplasm)
   chloramphenicol [extracellular space] <-> chloramphenicol [periplasm]
   Genes: PGOJNJHH_02379 or PGOJNJHH_00971 or PGOJNJHH_05858 or PGOJNJHH_00241

252. L-alanyl-L-glutamate transport via diffusion (extracellular to periplasm)
   L-alanyl-L-glutamate(1-) [extracellular space] <-> L-alanyl-L-glutamate(1-) [periplasm]
   Genes: PGOJNJHH_05858 or PGOJNJHH_00241 or PGOJNJHH_00971 or PGOJNJHH_02379

253. selenite transport via diffusion (extracellular to periplasm)
   selenite(2-) [extracellular space] <-> selenite(2-) [periplasm]
   Genes: PGOJNJHH_05858 or PGOJNJHH_00971 or PGOJNJHH_02379 or PGOJNJHH_00241

254. D-tartrate transport via diffusion (extracellular to periplasm)
   D-tartrate(2-) [extracellular space] <-> D-tartrate(2-) [periplasm]
   Genes: PGOJNJHH_05858 or PGOJNJHH_02379 or PGOJNJHH_00241 or PGOJNJHH_00971

255. Biotin transport via diffusion (extracellular to periplasm)
   biotinate [extracellular space] <-> biotinate [periplasm]
   Genes: PGOJNJHH_02379 or PGOJNJHH_05858 or PGOJNJHH_00241 or PGOJNJHH_00971

256. arbutin transport via diffusion (extracellular to periplasm)
   hydroquinone O-beta-D-glucopyranoside [extracellular space] -> hydroquinone O-beta-D-glucopyranoside [periplasm]
   Genes: PGOJNJHH_02379 or PGOJNJHH_00971 or PGOJNJHH_05858 or PGOJNJHH_00241

257. pyridoxal transport via diffusion (extracellular)
   pyridoxal [extracellular space] <-> pyridoxal [periplasm]
   Genes: PGOJNJHH_02379 or PGOJNJHH_00971 or PGOJNJHH_05858 or PGOJNJHH_00241

258. pyridoxine transport via diffusion (extracellular)
   pyridoxine [extracellular space] <-> pyridoxine [periplasm]
   Genes: PGOJNJHH_02379 or PGOJNJHH_00971 or PGOJNJHH_05858 or PGOJNJHH_00241

259. D-xylonate transport via diffusion (extracellular)
   D-xylonate [extracellular space] <-> D-xylonate [periplasm]
   Genes: PGOJNJHH_05858 or PGOJNJHH_00971 or PGOJNJHH_02379

260. pyridoxamine transport via diffusion (extracellular)
   pyridoxaminium(1+) [extracellular space] <-> pyridoxaminium(1+) [periplasm]
   Genes: PGOJNJHH_02379 or PGOJNJHH_00971 or PGOJNJHH_05858 or PGOJNJHH_00241

261. Pseudouridine transport via diffusion (extracellular to periplasm)
   pseudouridine [extracellular space] <-> pseudouridine [periplasm]
   Genes: PGOJNJHH_00971 or PGOJNJHH_05858 or PGOJNJHH_02379 or PGOJNJHH_00241

262. chitobiose transport via diffusion (extracellular to periplasm)
   N,N'-diacetylchitobiose [extracellular space] <-> N,N'-diacetylchitobiose [periplasm]
   Genes: PGOJNJHH_02379 or PGOJNJHH_00971 or PGOJNJHH_05858 or PGOJNJHH_00241 or PGOJNJHH_00666

263. D-carnitine transport via diffusion (extracellular to periplasm)
   (S)-carnitine [extracellular space] <-> (S)-carnitine [periplasm]
   Genes: PGOJNJHH_05858 or PGOJNJHH_02379 or PGOJNJHH_00241 or PGOJNJHH_00971

264. Cellobiose transport via diffusion (extracellular to periplasm)
   cellobiose [extracellular space] <-> cellobiose [periplasm]
   Genes: PGOJNJHH_00241 or PGOJNJHH_05858 or PGOJNJHH_00971 or PGOJNJHH_02379

265. uric acid transport
   7H-purine-2,6,8-triol [extracellular space] <-> 7H-purine-2,6,8-triol [periplasm]
   Genes: PGOJNJHH_02379 or PGOJNJHH_00241 or PGOJNJHH_00971 or PGOJNJHH_05858

266. Fluoride transport via diffusion
   fluoride [periplasm] <-> fluoride [extracellular space]
   Genes: PGOJNJHH_00241 or PGOJNJHH_00971 or PGOJNJHH_02379 or PGOJNJHH_05858

267. L cystine transport via diffusion extracellular to periplasm
   L-cystine [extracellular space] <-> L-cystine [periplasm]
   Genes: PGOJNJHH_00971 or PGOJNJHH_00241 or PGOJNJHH_05858 or PGOJNJHH_02379

268. Quinate transport via diffusion (extracellular to periplasm)
   (-)-quinic acid [extracellular space] <-> (-)-quinic acid [periplasm]
   Genes: PGOJNJHH_02379 or PGOJNJHH_05858 or PGOJNJHH_00241 or PGOJNJHH_00971